Tyrosine metabolism in Cutibacterium acnes HL027PA1
Subsystem of AGORA2 Cutibacterium acnes HL027PA1, a genome-scale metabolic model of Cutibacterium acnes HL027PA1, version 2.01. It holds 10 reactions and 20 genes.

reaction | equation | compartment | EC | gene rule | PMID
34DHOXPEGOX: 3, 4-Dihydroxyphenylethyleneglycol:NAD+ Oxidoreductase | 3,4-Dihydroxymandelaldehyde + H+ + NADH ⇌ 3,4-Dihydroxyphenylethyleneglycol + NAD+ | cytosol | 1.1.1.1 | HMPREF9609_RS09705 or HMPREF9609_RS04385 or WP_002520084.1 or WP_002515577.1 or HMPREF9609_RS05990 or HMPREF9609_RS01935 | -
HHDDI: 2-hydroxyhepta-2,4-diene-1,7-dioate isomerase | 2-Hydroxyhepta-2-4-dienedioate ⇌ 2-Oxohept-3-ene-1,7-dioate | cytosol | 4.1.1.68 | WP_002516499.1 | -
L_AROND: Arogenate dehydrogenase (NAD+) | L-Arogenate + NAD+ ⇌ CO2 + NADH + L-tyrosine | cytosol | 1.3.1.43 | 765111.3.1303_22.peg | -
L_ARONR: Arogenate dehydrogenase (NADP+) | L-Arogenate + NADP+ ⇌ CO2 + NADPH + L-tyrosine | cytosol | 1.3.1.78 | HMPREF9609_RS05335 | -
TYRTA: Tyrosine Transaminase | 2-Oxoglutarate + L-tyrosine ⇌ 3-(4-hydroxyphenyl)pyruvate + L-glutamate | cytosol | 2.6.1.1, 2.6.1.5, 2.6.1.57, 2.6.1.9 | 765111.3.1245_20.peg or 765111.3.1514_17.peg or 765111.3.949_21.peg or 765111.3.950_21.peg | -
34HPPORdc: 4-Hydroxyphenylpyruvate:oxygen oxidoreductase (decarboxylating) | 2 3-(4-hydroxyphenyl)pyruvate + O2 → 2 4-hydroxyphenylacetate + 2 CO2 | cytosol | - | WP_002516994.1 | -
MPTI: 3-Maleylpyruvate cis-trans-isomerase | Maleylpyruvate ⇌ 3-Fumarylpyruvate | cytosol | - | WP_002525657.1 or WP_074323604.1 | -
PPND2: PrephenateNADP+ oxidoreductase(decarboxylating) | NADP+ + Prephenate → 3-(4-hydroxyphenyl)pyruvate + CO2 + NADPH | cytosol | 1.3.1.13 | WP_075260621.1 | -
PTPT: ATP:[protein]-L-tyrosine O-phosphotransferase (receptor-type) | ATP + H+ + Protein tyrosine ⇌ Protein Tyrosine Phosphate + ADP | cytosol | - | WP_002515030.1 or WP_007400874.1 | -
RE2124C: Catechol O-Methyltransferase | S-Adenosyl-L-methionine + Tyramine → N-methyltyraminium + S-Adenosyl-L-homocysteine + H+ | cytosol | 2.1.1.6 | HMPREF9609_RS02470 | -

Genes: HMPREF9609_RS09705, HMPREF9609_RS04385, WP_002520084.1, WP_002515577.1, HMPREF9609_RS05990, HMPREF9609_RS01935, WP_002516994.1, WP_002516499.1, 765111.3.1303_22.peg, HMPREF9609_RS05335, WP_002525657.1, WP_074323604.1, WP_075260621.1, WP_002515030.1, WP_007400874.1, HMPREF9609_RS02470, 765111.3.1245_20.peg, 765111.3.1514_17.peg, 765111.3.949_21.peg, 765111.3.950_21.peg